Ribosome biogenesis in eukaryotes - Moraxella sp. K23
KEGG pathway morx03008
Organism: Moraxella sp. K23 (Prokaryotes > Bacteria > other Gammaproteobacteria > Moraxella)
Projected from a reference pathway through KEGG orthologs, so not all of it need apply to this organism.
Only part of this genome's gene assignments is listed here.
Class: Genetic Information Processing > Translation

[Genes]
- rnc (MOXK23_18780): ribonuclease III [K03685; EC 3.1.26.3]
- orn (MOXK23_06780): oligoribonuclease [K13288; EC 3.1.-.-]
